iBif452 (opencobra/cobratoolbox): Maltose and Maltopentaose and Maltotetraose and Maltotriose
Organism: an organism or community that the file does not name
21 reactions and 15 genes.

- ATP_C10H16N5O13P3 [cytosol] + H2O_H2O [cytosol] + Maltose_C12H22O11 [extracellular space] -> ADP_C10H15N5O10P2 [cytosol] + H+ [cytosol] + Phosphate_H3O4P [cytosol] + Maltose_C12H22O11 [cytosol]. maltose transport via ABC system (periplasm) (EC 3.6.3.19), encoded by BIFADO_02484 and BIFADO_02483 and BIFADO_02482 and BIFADO_00690.
- H2O_H2O + Maltose_C12H22O11 -> 2 D-Glucose_C6H12O6 in the cytosol. alpha-glucosidase (EC 3.2.1.20), encoded by BIFADO_01429 and BIFADO_01474.
- Acetyl-CoA_C23H38N7O17P3S + Maltose_C12H22O11 <-> Coenzyme A_C21H36N7O16P3S + Acetyl-maltose_C14H24O12 in the cytosol. maltose O-acetyltransferase (EC 2.3.1.79), encoded by BIFADO_00697 and BIFADO_02144.
- Maltose_C12H22O11 + Maltotriose_C18H32O16 -> Maltotetraose_C24H42O21 + D-Glucose_C6H12O6 in the cytosol. Amylomaltase (maltotriose) (EC 2.4.1.25), encoded by BIFADO_00557 and BIFADO_02487.
- H2O_H2O + Maltotetraose_C24H42O21 -> Maltotriose_C18H32O16 + D-Glucose_C6H12O6 in the cytosol. Maltodextrin glucosidase (maltotetraose), encoded by BIFADO_00731 and BIFADO_02488.
- H2O_H2O + Maltotriose_C18H32O16 -> Maltose_C12H22O11 + D-Glucose_C6H12O6 in the cytosol. Maltodextrin glucosidase (maltotriose) (EC 3.2.1.20), encoded by BIFADO_00731 and BIFADO_02488.
- Maltose_C12H22O11 + Maltotetraose_C24H42O21 -> Maltopentaose_C30H52O26 + D-Glucose_C6H12O6 in the cytosol. Amylomaltase (maltotetraose) (EC 2.4.1.25), encoded by BIFADO_00557 and BIFADO_02487.
- H2O_H2O + Maltopentaose_C30H52O26 -> Maltotetraose_C24H42O21 + D-Glucose_C6H12O6 in the cytosol. Maltodextrin glucosidase (maltopentaose) (EC 3.2.1.20, 3.2.1.74), encoded by BIFADO_00731 and BIFADO_02488.
- Phosphate_H3O4P + Maltopentaose_C30H52O26 <-> D-Glucose 1-phosphate_C6H13O9P + Maltotetraose_C24H42O21 in the cytosol. Maltodextrin phosphorylase (maltopentaose) (EC 2.4.1.1), encoded by BIFADO_00189.
- Phosphate_H3O4P + Maltohexaose_C36H62O31 <-> D-Glucose 1-phosphate_C6H13O9P + Maltopentaose_C30H52O26 in the cytosol. Maltodextrin phosphorylase (maltohexaose) (EC 2.4.1.1), encoded by BIFADO_00189.
- Phosphate_H3O4P + Maltoheptaose_C42H72O36 <-> D-Glucose 1-phosphate_C6H13O9P + Maltohexaose_C36H62O31 in the cytosol. Maltodextrin phosphorylase (maltoheptaose) (EC 2.4.1.1), encoded by BIFADO_00189.
- H2O_H2O + Maltohexaose_C36H62O31 -> Maltopentaose_C30H52O26 + D-Glucose_C6H12O6 in the cytosol. Maltodextrin glucosidase (maltohexaose) (EC 3.2.1.20), encoded by BIFADO_00731 and BIFADO_02488.
- Maltose_C12H22O11 + Maltopentaose_C30H52O26 -> Maltohexaose_C36H62O31 + D-Glucose_C6H12O6 in the cytosol. Amylomaltase (maltopentaose) (EC 2.4.1.25), encoded by BIFADO_00557 and BIFADO_02487.
- Maltose_C12H22O11 + Maltohexaose_C36H62O31 -> D-Glucose_C6H12O6 + Maltoheptaose_C42H72O36 in the cytosol. Amylomaltase (maltohexaose) (EC 2.4.1.25), encoded by BIFADO_00557 and BIFADO_02487.
- H2O_H2O + Maltoheptaose_C42H72O36 -> Maltohexaose_C36H62O31 + D-Glucose_C6H12O6 in the cytosol. Maltodextrin glucosidase (maltoheptaose) (EC 3.2.1.20), encoded by BIFADO_00731 and BIFADO_02488.
- ATP_C10H16N5O13P3 [cytosol] + H2O_H2O [cytosol] + Maltotriose_C18H32O16 [extracellular space] -> ADP_C10H15N5O10P2 [cytosol] + H+ [cytosol] + Phosphate_H3O4P [cytosol] + Maltotriose_C18H32O16 [cytosol]. Maltotriose transport via ABC system (periplasm) (EC 3.6.3), encoded by BIFADO_02484 and BIFADO_02483 and BIFADO_02482 and BIFADO_00690.
- ATP_C10H16N5O13P3 [cytosol] + H2O_H2O [cytosol] + Maltotetraose_C24H42O21 [extracellular space] -> ADP_C10H15N5O10P2 [cytosol] + H+ [cytosol] + Phosphate_H3O4P [cytosol] + Maltotetraose_C24H42O21 [cytosol]. maltotetraose transport via ABC system (periplasm) (EC 3.6.3), encoded by BIFADO_02484 and BIFADO_02483 and BIFADO_02482 and BIFADO_00690.
- ATP_C10H16N5O13P3 [cytosol] + H2O_H2O [cytosol] + Maltohexaose_C36H62O31 [extracellular space] -> ADP_C10H15N5O10P2 [cytosol] + H+ [cytosol] + Phosphate_H3O4P [cytosol] + Maltohexaose_C36H62O31 [cytosol]. maltohexaose transport via ABC system (periplasm), encoded by BIFADO_02484 and BIFADO_02483 and BIFADO_02482 and BIFADO_00690.
- ATP_C10H16N5O13P3 [cytosol] + H2O_H2O [cytosol] + Maltopentaose_C30H52O26 [extracellular space] -> ADP_C10H15N5O10P2 [cytosol] + H+ [cytosol] + Phosphate_H3O4P [cytosol] + Maltopentaose_C30H52O26 [cytosol]. maltopentaose transport via ABC system (periplasm), encoded by BIFADO_02484 and BIFADO_02483 and BIFADO_02482 and BIFADO_00690.
- ATP_C10H16N5O13P3 [cytosol] + H2O_H2O [cytosol] + 1,4-alpha-D-glucan_C36H62O31 [extracellular space] -> ADP_C10H15N5O10P2 [cytosol] + H+ [cytosol] + Phosphate_H3O4P [cytosol] + 1,4-alpha-D-glucan_C36H62O31 [cytosol]. 1,4-alpha-D-glucan transport via ABC system (periplasm), encoded by BIFADO_02484 and BIFADO_02483 and BIFADO_02482.
- 1,4-alpha-D-glucan_C36H62O31 -> Maltohexaose_C36H62O31 in the cytosol. alpha-amylase, encoded by BIFADO_01307 and BIFADO_02485.

Genes: BIFADO_02484, BIFADO_02483, BIFADO_02482, BIFADO_00690, BIFADO_01429, BIFADO_01474, BIFADO_00697, BIFADO_02144, BIFADO_00731, BIFADO_02488, BIFADO_00189, BIFADO_00557, BIFADO_02487, BIFADO_01307, BIFADO_02485